# Sphingolipid metabolism - Vibrio sp. STUT-A16
KEGG pathway vis00600
Organism: Vibrio sp. STUT-A16 (Prokaryotes > Bacteria > other Gammaproteobacteria > Vibrio)
Derived from the reference map by orthology, which does not show that the pathway is active here.
Only part of this genome's gene assignments is listed here.
Class: Metabolism > Lipid metabolism

Reactions:
* Digalactosylceramide => Galactosylceramide. Digalactosylceramide + H2O <=> Galactosylceramide + D-Galactose (R04019, EC 3.2.1.22). Catalysed by alpha-galactosidase: rafA_1 (VspSTUT16_12430).
* Lactosylceramide => Glucosylceramide. Lactosylceramide + H2O <=> Glucosylceramide + D-Galactose (R03355, EC 3.2.1.23). Catalysed by beta-galactosidase: lacZ (VspSTUT16_12400).
* alpha-D-Galactosyl-(1->4)-beta-D-galactosyl-(1->4)-beta-D-glucosyl-(1<->1)-ceramide => Lactosylceramide. alpha-D-Galactosyl-(1->4)-beta-D-galactosyl-(1->4)-beta-D-glucosyl-(1<->1)-ceramide + H2O <=> D-Galactose + Lactosylceramide (R03618, EC 3.2.1.22). Catalysed by alpha-galactosidase: rafA_1.
